One subsystem of ZS_bin_16_pep (JianfengLiu1/Biohydrogen_GEMs_iMeta), a genome-scale metabolic model of an organism or community that the file does not name: 9 reactions and 4 genes.
The model file names no subsystems; reactions are grouped by the subsystem or pathway that their identifiers have in BiGG, VMH, KEGG or MetaCyc, so a group may be only a fragment of its pathway.

1. 3-hydroxyacyl-CoA dehydratase (3-hydroxyisobutyryl-CoA) (mitochondria), EC 4.2.1.17
   2-Methylprop-2-enoyl-CoA + H2O => (S)-3-Hydroxyisobutyryl-CoA  (cytosol)
   Rhea 31175, 31176; KEGG R04224; MetaNetX MNXR138263

2. 2 Methylprop 2 enoyl CoA  2 Methylbut 2 enoyl CoA, EC 4.2.1.17
   Trans-2-Methylbut-2-enoyl-CoA + H2O => (S)-3-Hydroxy-2-methylbutyryl-CoA  (cytosol)
   Rhea 31119, 31120; KEGG R04204; MetaNetX MNXR97894

3. 3 hydroxyacyl CoA dehydrogenase  2 Methylacetoacetyl CoA, EC 1.1.1.178, 1.1.1.35
   (S)-3-Hydroxy-2-methylbutyryl-CoA + Nicotinamide adenine dinucleotide <=> 2-Methyl-3-acetoacetyl-CoA + H+ + Nicotinamide adenine dinucleotide - reduced  (cytosol)
   Genes: ZS_bin_16_GM000619
   Rhea 13281, 13282; KEGG R04203; MetaNetX MNXR100550

4. 2-Methylacetyl-CoA thiolase, EC 2.3.1.16, 2.3.1.9
   2-Methyl-3-acetoacetyl-CoA + Coenzyme A => Acetyl-CoA + Propanoyl-CoA  (cytosol)
   Genes: ZS_bin_16_GM000618
   Rhea 30719, 30720; KEGG R00927; MetaNetX MNXR95195

5. MCTC_1
   3-Methylbut-2-enoyl-CoA + ATP + Bicarbonate => 3-Methylglutaconyl-CoA + ADP + Phosphate + H+  (cytosol)
   Genes: ZS_bin_16_GM000241

6. Methylglutaconyl-CoA hydratase, EC 4.2.1.18
   3-Methylglutaconyl-CoA + H2O <=> Hydroxymethylglutaryl CoA  (cytosol)
   MetaNetX MNXR101513

7. 2-oxoisovalerate dehydrogenase (acylating; 4-methyl-2-oxopentaoate), EC 1.2.1.25
   4-Methyl-2-oxopentanoate + Coenzyme A + Nicotinamide adenine dinucleotide <=> CO2 + Isovaleryl-CoA + Nicotinamide adenine dinucleotide - reduced  (cytosol)
   Genes: ZS_bin_16_GM000832
   Rhea 25177, 25178; KEGG R01651; MetaNetX MNXR102172

8. 2-oxoisovalerate dehydrogenase (acylating; 3-methyl-2-oxobutanoate), EC 1.2.1.25
   3-Methyl-2-oxobutanoate + Coenzyme A + Nicotinamide adenine dinucleotide => CO2 + Isobutyryl-CoA + Nicotinamide adenine dinucleotide - reduced  (cytosol)
   Genes: ZS_bin_16_GM000832
   Rhea 13997, 13998; KEGG R01210; MetaNetX MNXR102173

9. 2-oxoisovalerate dehydrogenase (acylating; 3-methyl-2-oxopentanoate), EC 1.2.1.25
   (S)-3-Methyl-2-oxopentanoate + Coenzyme A + Nicotinamide adenine dinucleotide => 2-Methylbutanoyl-CoA + CO2 + Nicotinamide adenine dinucleotide - reduced  (cytosol)
   Genes: ZS_bin_16_GM000832
   Rhea 30907, 30908; MetaNetX MNXR102174

Subsystem: Valine, leucine and isoleucine degradation